One subsystem of AGORA 1.03 Serratia fonticola RB-25, a genome-scale metabolic model of Serratia fonticola RB-25: 76 reactions and 50 genes.

reaction | equation | compartment | EC | gene rule | PMID
2,3-Cyclic UMP 3-nucleotidohydrolase | 2,3-cyclic UMP(1-) + H2O => 3-UMP(2-) + H+ | cytosol | - | g.214943.CDS.2113 | -
2,3-Cyclic CMP 3-nucleotidohydrolase | 2,3-Cyclic CMP + H2O => 3-cmp + H+ | cytosol | - | g.214943.CDS.2113 | -
2,3-Cyclic AMP 3-nucleotidohydrolase | 2,3-Cyclic AMP + H2O => 3-AMP(2-) + H+ | cytosol | - | g.214943.CDS.2113 | -
2,3-Cyclic GMP 3-nucleotidohydrolase | 2,3-Cyclic GMP + H2O => 3-GMP + H+ | cytosol | - | g.214943.CDS.2113 | -
deoxycytidine kinase | ATP + Deoxycytidine <=> ADP + dCMP + H+ | cytosol | - | - | -
Cytidylate Kinase (dCMP) | ATP + dCMP <=> ADP + dCDP | cytosol | 2.7.4.13, 2.7.4.14, 2.7.4.25 | g.214943.CDS.4274 | -
Nucleoside-Diphosphate Kinase (ATP:dCDP) | ATP + dCDP <=> ADP + dCTP | cytosol | 2.7.4.6 | g.214943.CDS.1873 | -
dCTP deaminase | dCTP + H2O + H+ => dUTP + Ammonium | cytosol | 3.5.4.13 | g.214943.CDS.4510 | -
Nucleoside-Diphosphate Kinase (ATP:dUDP) | ATP + dUDP <=> ADP + dUTP | cytosol | 2.7.4.6 | g.214943.CDS.1873 | -
Adenylate Kinase | AMP + ATP <=> 2 ADP | cytosol | 2.7.4.3 | g.214943.CDS.3771 | -
Adenylate Cyclase | ATP => 3,5-cyclic AMP(1-) + Diphosphate | cytosol | 4.6.1.1 | (g.214943.CDS.2718 or g.214943.CDS.1033) or (g.214943.CDS.1033 or g.214943.CDS.2718) | -
3, 5-Cyclic-Nucleotide Phosphodiesterase | 3,5-cyclic AMP(1-) + H2O => AMP + H+ | cytosol | 3.1.4.17, 3.1.4.53 | g.214943.CDS.1766 or g.214943.CDS.3136 | -
ADPribose Diphosphatase | ADPribose + H2O => AMP + 2 H+ + alpha-D-Ribose 5-phosphate | cytosol | 3.6.1.13 | g.214943.CDS.1829 | -
Adenosine Monophosphate Deaminase | AMP + H2O + H+ => IMP + Ammonium | cytosol | 3.5.4.17, 3.5.4.6 | g.214943.CDS.2441 | -
Adenylosuccinate Synthase | L-aspartate(1-) + GTP + IMP => N6-(1,2-Dicarboxyethyl)-AMP + GDP + 2 H+ + phosphate | cytosol | 6.3.4.4 | g.214943.CDS.2701 | -
IMP Dehydrogenase | H2O + IMP + NAD+ => H+ + NADH + Xanthosine 5-phosphate | cytosol | 1.1.1.205 | g.214943.CDS.334 | -
GMP Synthase | ATP + L-glutamine + H2O + Xanthosine 5-phosphate => AMP + L-glutamate(1-) + GMP + 2 H+ + Diphosphate | cytosol | 6.3.5.2 | g.214943.CDS.1959 or g.214943.CDS.809 | -
Guanylate Kinase (GMP:ATP) | ATP + GMP <=> ADP + GDP | cytosol | 2.7.4.8 | (g.214943.CDS.3955 or g.214943.CDS.2444) or (g.214943.CDS.3955 or g.214943.CDS.2444) | -
guanylate kinase (GMPdATP) | dATP + GMP <=> dADP + GDP | cytosol | 2.7.4.8 | g.214943.CDS.3955 or g.214943.CDS.2444 | -
Nucleoside-Diphosphate Kinase (ATP:dADP) | ATP + dADP <=> ADP + dATP | cytosol | 2.7.4.6 | g.214943.CDS.1873 | -
ATP:AMP Phosphotransferase Ec:2.7.4.11 | ATP + dAMP(2-) <=> ADP + dADP | cytosol | - | g.214943.CDS.3771 | -
GMP Reductase | GMP + 2 H+ + NADPH => IMP + NADP+ + Ammonium | cytosol | 1.7.1.7 | g.214943.CDS.3376 | -
5-Nucleotidase (GMP) | GMP + H2O => Guanosine + phosphate | cytosol | 3.1.3.5 | g.214943.CDS.3343 | -
Guanosine ribohydrolase | Guanosine + H2O => Guanine + D-ribose | cytosol | 3.2.2.1, 3.2.2.8 | g.214943.CDS.2178 | -
Guanosine Aminohydrolase | Guanosine + H2O + H+ <=> Ammonium + xanthosine | cytosol | 3.5.4.15 | g.214943.CDS.4137 | -
Purine-Nucleoside Phosphorylase (Xanthosine) | phosphate + xanthosine <=> alpha-D-Ribose 1-phosphate + Xanthine | cytosol | 2.4.2.-, 2.4.2.1 | (g.214943.CDS.3747 or g.214943.CDS.4771) or g.214943.CDS.1460 | -
Purine-Nucleoside Phosphorylase (Adenosine) | Adenosine + phosphate <=> Adenine + alpha-D-Ribose 1-phosphate | cytosol | 2.4.2.1 | (g.214943.CDS.4771 or g.214943.CDS.3747) or g.214943.CDS.1460 | -
Xanthosine hydrolase | H2O + xanthosine => D-ribose + Xanthine | cytosol | 3.2.2.1 | g.214943.CDS.2178 | -
5-Nucleotidase (XMP) | H2O + Xanthosine 5-phosphate => phosphate + xanthosine | cytosol | 3.1.3.5 | g.214943.CDS.3343 | -
AMP nucleosidase | AMP + H2O => Adenine + alpha-D-Ribose 5-phosphate | cytosol | 3.2.2.4 | g.214943.CDS.502 | -
Ap4A hydrolase | P(1),P(4)-bis(5-adenosyl) tetraphosphate(4-) + H2O => 2 ADP + 2 H+ | cytosol | 3.6.1.41 | g.214943.CDS.3461 | -
3, 5-Bisphosphate Nucleotidase | H2O + adenosine 3,5-bismonophosphate(4-) => AMP + phosphate | cytosol | 3.1.3.7, 3.1.3.97 | g.214943.CDS.2437 | -
ATPcytidine 5-Phosphotransferase | ATP + Cytidine => ADP + CMP + H+ | cytosol | 2.7.1.213, 2.7.1.48 | g.214943.CDS.4652 or g.214943.CDS.3864 | -
cytidine kinase (GTP) | Cytidine + GTP => CMP + GDP + H+ | cytosol | 2.7.1.213, 2.7.1.48 | g.214943.CDS.4652 or g.214943.CDS.3864 | -
Cytidylate Kinase (CMP) | ATP + CMP <=> ADP + CDP | cytosol | 2.7.4.14, 2.7.4.25 | g.214943.CDS.4274 | -
Nucleoside-Diphosphate Kinase (ATP:CDP) | ATP + CDP <=> ADP + CTP | cytosol | 2.7.4.6 | g.214943.CDS.1873 | -
dCTP deaminase | CTP + H2O + H+ => Ammonium + UTP | cytosol | 3.5.4.13 | g.214943.CDS.4510 | -
CTP Synthase (NH3) | ATP + Ammonium + UTP => ADP + CTP + 2 H+ + phosphate | cytosol | 6.3.4.2 | (g.214943.CDS.1335 or g.214943.CDS.3780) or g.214943.CDS.2284 | -
ribonucleoside-triphosphate reductase (CTP) | CTP + Reduced thioredoxin => dCTP + H2O + Oxidized thioredoxin | cytosol | 1.17.4.2 | g.214943.CDS.3878 | -
UTPcytidine 5-phosphotransferase | Cytidine + UTP => CMP + H+ + UDP | cytosol | - | g.214943.CDS.4652 or g.214943.CDS.3864 | -
Nucleoside-Diphosphate Kinase (ATP:UDP) | ATP + UDP <=> ADP + UTP | cytosol | 2.7.4.6 | g.214943.CDS.1873 | -
ribonucleoside-triphosphate reductase (UTP) | Reduced thioredoxin + UTP => dUTP + H2O + Oxidized thioredoxin | cytosol | 1.17.4.2 | g.214943.CDS.3878 | -
Ribonucleoside-Diphosphate Reductase (CDP) | CDP + Reduced thioredoxin => dCDP + H2O + Oxidized thioredoxin | cytosol | 1.17.4.1 | g.214943.CDS.203 or g.214943.CDS.327 | -
Deoxyuridine Kinase (ATP:Deoxyuridine) | ATP + Deoxyuridine => ADP + dUMP + H+ | cytosol | 2.7.1.145, 2.7.1.21 | g.214943.CDS.716 | -
Thymidylate Synthase | dUMP + 5,10-Methylenetetrahydrofolate => 7,8-Dihydrofolate + dTMP | cytosol | 2.1.1.45 | g.214943.CDS.1753 | -
DTMP Kinase | ATP + dTMP => ADP + dTDP | cytosol | 2.7.4.12, 2.7.4.13, 2.7.4.9 | g.214943.CDS.4434 | -
Nucleoside-Diphosphate Kinase (ATP:dTDP) | ATP + dTDP <=> ADP + dTTP | cytosol | 2.7.4.6 | g.214943.CDS.1873 | -
ATP:dUMP Phosphotransferase | ATP + dUMP <=> ADP + dUDP | cytosol | - | g.214943.CDS.1420 or (g.214943.CDS.2444 or g.214943.CDS.3955) | -
Deoxyuridine Phosphorylase | Deoxyuridine + phosphate <=> 2-Deoxy-D-ribose 1-phosphate + uracil | cytosol | 2.4.2.1, 2.4.2.2, 2.4.2.3 | g.214943.CDS.4771 or g.214943.CDS.3747 | -
guanosine-5-triphosphate,3-diphosphate diphosphatase | Guanosine 3-diphosphate 5-triphosphate + H2O => H+ + phosphate + Guanosine 3,5-bis(diphosphate) | cytosol | 3.6.1.11, 3.6.1.40 | g.214943.CDS.2421 | -
guanosine-3,5-bis(diphosphate) 3-diphosphatase | H2O + Guanosine 3,5-bis(diphosphate) => GDP + Diphosphate | cytosol | 3.1.7.2 | g.214943.CDS.2695 | -
Inosine hydrolase | H2O + Inosine => Hypoxanthine + D-ribose | cytosol | 3.2.2.1, 3.2.2.2, 3.2.2.8 | g.214943.CDS.2178 | -
hypoxanthine dehydrogenase | H2O + Hypoxanthine + NAD+ => H+ + NADH + Xanthine | cytosol | 1.17.1.4 | g.214943.CDS.1906 or g.214943.CDS.1852 | -
Nucleoside-Diphosphate Kinase (ATP:GDP) | ATP + GDP <=> ADP + GTP | cytosol | 2.7.4.6 | g.214943.CDS.1873 | -
5-Nucleotidase (dAMP) | dAMP(2-) + H2O => 2-deoxyadenosine + phosphate | cytosol | 3.1.3.5, 3.1.3.89 | g.214943.CDS.3343 | -
Deoxyadenosine Deaminase | 2-deoxyadenosine + H2O + H+ => Deoxyinosine + Ammonium | cytosol | 3.5.4.4 | g.214943.CDS.972 or g.214943.CDS.4242 | -
5-Nucleotidase (AMP) | AMP + H2O => Adenosine + phosphate | cytosol | 3.1.3.5 | g.214943.CDS.3343 | -
Adenosine Kinase | Adenosine + ATP => ADP + AMP + H+ | cytosol | 2.7.1.20, 2.7.1.74 | g.214943.CDS.3865 | -
3, 5-Cyclic-Nucleotide Phosphodiesterase | 3,5-cyclic GMP(1-) + H2O => GMP + H+ | cytosol | 3.1.4.17, 3.1.4.35 | g.214943.CDS.1766 or g.214943.CDS.3136 | -
Ribonucleoside-Diphosphate Reductase (ADP) | ADP + Reduced thioredoxin => dADP + H2O + Oxidized thioredoxin | cytosol | 1.17.4.1 | g.214943.CDS.203 or g.214943.CDS.327 | -
Ribonucleoside-Diphosphate Reductase (GDP) | GDP + Reduced thioredoxin => dGDP + H2O + Oxidized thioredoxin | cytosol | 1.17.4.1 | g.214943.CDS.203 or g.214943.CDS.327 | -
Deoxyguanylate Kinase (dGMP:ATP) | ATP + dGMP <=> ADP + dGDP | cytosol | 2.7.4.12, 2.7.4.13, 2.7.4.8 | (g.214943.CDS.2444 or g.214943.CDS.3955) or (g.214943.CDS.3955 or g.214943.CDS.2444) | -
Nucleoside-Diphosphate Kinase (ATP:dGDP) | ATP + dGDP <=> ADP + dGTP | cytosol | 2.7.4.6 | g.214943.CDS.1873 | -
Nucleoside triphosphate tripolyhydrolase | dGTP + H2O => Deoxyguanosine + triphosphate(5-) | cytosol | 3.1.5.1 | g.214943.CDS.3147 | -
ATP:Deoxyguanosine 5-Phosphotransferase | ATP + Deoxyguanosine => ADP + dGMP + H+ | cytosol | - | - | -
5-Nucleotidase (dGMP) | dGMP + H2O => Deoxyguanosine + phosphate | cytosol | 3.1.3.5, 3.1.3.89 | g.214943.CDS.3343 | -
adenylate kinase (Inorganic triphosphate) | AMP + triphosphate(5-) <=> ADP + Diphosphate | cytosol | 2.7.4.3 | g.214943.CDS.3771 | -
Ribonucleoside-Diphosphate Reductase (UDP) | Reduced thioredoxin + UDP => dUDP + H2O + Oxidized thioredoxin | cytosol | 1.17.4.1 | g.214943.CDS.203 or g.214943.CDS.327 | -
ribonucleoside-triphosphate reductase (ATP) | ATP + Reduced thioredoxin => dATP + H2O + Oxidized thioredoxin | cytosol | 1.17.4.2 | g.214943.CDS.3878 | -
ribonucleoside-triphosphate reductase (GTP) | GTP + Reduced thioredoxin => dGTP + H2O + Oxidized thioredoxin | cytosol | 1.17.4.2 | g.214943.CDS.3878 | -
Sulfate Adenylyltransferase | ATP + H+ + sulfate => 5-adenylyl sulfate(2-) + Diphosphate | cytosol | 2.7.7.4 | g.214943.CDS.3067 or g.214943.CDS.3676 | -
Adenylyl-Sulfate Kinase | 5-adenylyl sulfate(2-) + ATP => ADP + H+ + Phosphoadenosine phosphosulfate | cytosol | 2.7.1.25 | g.214943.CDS.3749 | -
Thymidine Kinase (ATP:Thymidine) | ATP + Thymidine => ADP + dTMP + H+ | cytosol | 2.7.1.145, 2.7.1.21 | g.214943.CDS.716 | -
UMP Kinase | ATP + UMP <=> ADP + UDP | cytosol | 2.7.4.14, 2.7.4.22, 2.7.4.4 | g.214943.CDS.1420 or g.214943.CDS.3771 or (g.214943.CDS.3955 or g.214943.CDS.2444) | -
ITPcytidine 5-phosphotransferase | Cytidine + ITP(3-) => CMP + H+ + IDP(3-) | cytosol | - | g.214943.CDS.4274 or g.214943.CDS.3864 | -
Nucleoside-Diphosphate Kinase (ATP:IDP) | ATP + IDP(3-) <=> ADP + ITP(3-) | cytosol | 2.7.4.6 | g.214943.CDS.1873 | -

Subsystem: Nucleotide interconversion